One subsystem of AGORA2 Staphylococcus aureus subsp aureus COL, a genome-scale metabolic model of Staphylococcus aureus subsp aureus COL, version 2.01: 22 reactions and 23 genes.

- L-aspartate + ATP -> 4-Phospho-L-aspartate + ADP in the cytosol. aspartate kinase, irreversible, encoded by 93062.4.1448.peg or 93062.4.1609.peg.
- L-Aspartate 4-semialdehyde + NADP+ + phosphate <-> 4-Phospho-L-aspartate + H+ + NADPH in the cytosol. aspartate-semialdehyde dehydrogenase (EC 1.2.1.11), encoded by 93062.4.1610_2.peg. MetaNetX MNXR832.
- Choline + NAD+ -> betaine aldehyde + H+ + NADH in the cytosol. choline dehydrogenase (EC 1.1.1.-, 1.1.1.1), encoded by SACOL_RS13750. Rhea 33054; KEGG R08557; MetaNetX MNXR96697.
- betaine aldehyde + H2O + NAD+ -> glycine betaine + 2 H+ + NADH in the cytosol. betaine-aldehyde dehydrogenase (EC 1.2.1.8), encoded by SACOL_RS13755. Rhea 15308; KEGG R02565; MetaNetX MNXR96237.
- betaine aldehyde + H2O + NADP+ -> glycine betaine + 2 H+ + NADPH in the cytosol. betaine-aldehyde dehydrogenase (EC 1.2.1.8), encoded by SACOL_RS13755. Rhea 30070; KEGG R02566; MetaNetX MNXR96238.
- H+ + 3-hydroxypyruvate + NADH <-> D-glycerate + NAD+ in the cytosol. glycerate dehydrogenase (EC 1.1.1.29), encoded by SACOL_RS12080 or SACOL_RS04780. MetaNetX MNXR2769.
- H+ + 3-hydroxypyruvate + NADPH <-> D-glycerate + NADP+ in the cytosol. Glycerate dehydrogenase (NADP) (EC 1.1.1.79, 1.1.1.81), encoded by SACOL_RS12080 or SACOL_RS04780. MetaNetX MNXR3016.
- L-homoserine + NAD+ <-> L-Aspartate 4-semialdehyde + H+ + NADH in the cytosol. homoserine dehydrogenase (NADH) (EC 1.1.1.3), encoded by 93062.4.1450.peg. MetaNetX MNXR3044.
- L-homoserine + NADP+ <-> L-Aspartate 4-semialdehyde + H+ + NADPH in the cytosol. homoserine dehydrogenase (NADPH) (EC 1.1.1.3), encoded by 93062.4.1450.peg. MetaNetX MNXR3045.
- ATP + L-homoserine -> ADP + H+ + O-phosphonato-L-homoserine(2-) in the cytosol. homoserine kinase (EC 2.7.1.39), encoded by 93062.4.1452_6.peg. Rhea 13988; KEGG R01771; MetaNetX MNXR100737.
- H2O + O-phosphonato-L-homoserine(2-) -> phosphate + L-threonine in the cytosol. Threonine Synthase (EC 4.2.3.1), encoded by 93062.4.1451.peg. KEGG R01466; MetaNetX MNXR104846.
- L-threonine -> Acetaldehyde + Glycine in the cytosol. Threonine aldolase, encoded by 93062.4.1437.peg.
- Glycine + H+ + Lipoylprotein -> S-Aminomethyldihydrolipoylprotein + CO2 in the cytosol. glycine-cleavage complex (EC 1.4.4.2), encoded by SACOL_RS08115 or SACOL_RS08120. MetaNetX MNXR55549.
- S-Aminomethyldihydrolipoylprotein + 5,6,7,8-Tetrahydrofolate -> Dihydrolipolprotein + 5,10-Methylenetetrahydrofolate + Ammonium in the cytosol. glycine cleavage complex (EC 2.1.2.10), encoded by SACOL_RS04500 and SACOL_RS08125. MetaNetX MNXR82977.
- Dihydrolipolprotein + NAD+ -> H+ + Lipoylprotein + NADH in the cytosol. glycine-cleavage complex (EC 1.8.1.4), encoded by (SACOL_RS04500 and unknown gene) or (SACOL_RS04500 and SACOL_RS08120 and SACOL_RS08115). MetaNetX MNXR2572.
- L-serine + 5,6,7,8-Tetrahydrofolate <-> Glycine + H2O + 5,10-Methylenetetrahydrofolate in the cytosol. Glycine Hydroxymethyltransferase, Reversible (EC 2.1.2.1), encoded by 93062.4.2111.peg. Rhea 15484; KEGG R00945; MetaNetX MNXR100142.
- Acetyl-CoA + Glycine -> L-2-amino-3-oxobutanoic acid + CoA in the cytosol. glycine C-acetyltransferase irreversible, encoded by 93062.4.1049_4.peg.
- NAD+ + L-threonine -> L-2-amino-3-oxobutanoic acid + H+ + NADH in the cytosol. L-threonine dehydrogenase (EC 1.1.1.103), encoded by 93062.4.1052.peg. MetaNetX MNXR69968.
- L-threonine -> 2-Oxobutanoate + Ammonium in the cytosol. L-Threonine Deaminase (EC 4.3.1.19), encoded by 93062.4.1708_2.peg or 93062.4.2031_3.peg. KEGG R00996; MetaNetX MNXR104714.
- 3-Phospho-D-glycerate + NAD+ <-> 3-phosphonatooxypyruvate(3-) + H+ + NADH in the cytosol. 3-Phospho-D-glycerateNAD+ 2-oxidoreductase (EC 1.1.1.95), encoded by 93062.4.440.peg. MetaNetX MNXR4184.
- 3-phosphonatooxypyruvate(3-) + L-glutamate -> 2-Oxoglutarate + O-Phospho-L-serine in the cytosol. Phosphoserine Transaminase (EC 2.6.1.52), encoded by 93062.4.439_3.peg. Rhea 14332; KEGG R04173; MetaNetX MNXR103225.
- H2O + O-Phospho-L-serine -> phosphate + L-serine in the cytosol. Phosphoserine Phosphatase (L-Serine) (EC 3.1.3.3), encoded by 93062.4.441_4.peg. Rhea 21211; KEGG R00582; MetaNetX MNXR103260.

Genes: 93062.4.1610_2.peg, 93062.4.1448.peg, 93062.4.1609.peg, SACOL_RS13755, SACOL_RS13750, SACOL_RS08115, SACOL_RS08120, SACOL_RS04500, SACOL_RS08125, 93062.4.2111.peg, 93062.4.1049_4.peg, SACOL_RS12080, SACOL_RS04780, 93062.4.1450.peg, 93062.4.1452_6.peg, 93062.4.440.peg, 93062.4.439_3.peg, 93062.4.441_4.peg, 93062.4.1437.peg, 93062.4.1052.peg, 93062.4.1708_2.peg, 93062.4.2031_3.peg, 93062.4.1451.peg

Subsystem: Glycine, serine, alanine, and threonine metabolism